Cardiolipin Biosynthesis CL(8:0/i-12:0/i-17:0/i-24:0) (SMP0375054)

Organism: Homo sapiens
Category: Metabolite Pathway / Metabolic

Summary:
Cardiolipin (CL) is an important component of the inner mitochondrial membrane where it constitutes about 20% of the total lipid composition. It is essential for the optimal function of numerous enzymes that are involved in mitochondrial energy metabolism (Wikipedia). Cardiolipin biosynthesis occurs mainly in the mitochondria, but there also exists an alternative synthesis route for CDP-diacylglycerol that takes place in the endoplasmic reticulum. This second route may supplement this pathway. All membrane-localized enzymes are coloured dark green in the image. First, dihydroxyacetone phosphate (or glycerone phosphate) from glycolysis is used by the cytosolic enzyme glycerol-3-phosphate dehydrogenase [NAD(+)] to synthesize sn-glycerol 3-phosphate. Second, the mitochondrial outer membrane enzyme glycerol-3-phosphate acyltransferase esterifies an acyl-group to the sn-1 position of sn-glycerol 3-phosphate to form 1-acyl-sn-glycerol 3-phosphate (lysophosphatidic acid or LPA). Third, the enzyme 1-acyl-sn-glycerol-3-phosphate acyltransferase converts LPA into phosphatidic acid (PA or 1,2-diacyl-sn-glycerol 3-phosphate) by esterifying an acyl-group to the sn-2 position of the glycerol backbone. PA is then transferred to the inner mitochondrial membrane to continue cardiolipin synthesis. Fourth, magnesium-dependent phosphatidate cytidylyltransferase catalyzes the conversion of PA into CDP-diacylglycerol. Fifth, CDP-diacylglycerol--glycerol-3-phosphate 3-phosphatidyltransferase synthesizes phosphatidylglycerophosphate (PGP). Sixth, phosphatidylglycerophosphatase and protein-tyrosine phosphatase dephosphorylates PGP to form phosphatidylglycerol (PG). Last, cardiolipin synthase catalyzes the synthesis of cardiolipin by transferring a phosphatidyl group from a second CDP-diacylglycerol to PG. It requires a divalent metal cation cofactor.

Proteins:
Glycerol-3-phosphate dehydrogenase [NAD(+)], cytoplasmic (GPD1, P21695); 1-Acyl-sn-glycerol-3-phosphate acyltransferase epsilon (AGPAT5, Q9NUQ2); Phosphatidate cytidylyltransferase 2 (CDS2, O95674); CDP-diacylglycerol--glycerol-3-phosphate 3-phosphatidyltransferase, mitochondrial (PGS1, Q32NB8); Phosphatidylglycerophosphatase and protein-tyrosine phosphatase 1 (PTPMT1, Q8WUK0); Cardiolipin synthase (CRLS1, Q9UJA2); Glycerol-3-phosphate acyltransferase

Genes in the diagram:
GPAM

Metabolites:
CDP-DG(i-17:0/i-24:0); Coenzyme A; Cytidine monophosphate; Cytidine triphosphate; Dihydroxyacetone phosphate; Glycerol 3-phosphate; Hydrogen Ion; Isododecanoyl-CoA; LysoPA(8:0/0:0); NAD; NADH; Octanoyl-CoA; PA(8:0/i-12:0); PG(16:0/16:0); Phosphate; Pyrophosphate; Water

Reactions among these elements:
1. Dihydroxyacetone phosphate + NADH => Glycerol 3-phosphate + NAD; catalysed by Glycerol-3-phosphate dehydrogenase [NAD(+)], cytoplasmic (GPD1)
2. Octanoyl-CoA + Glycerol 3-phosphate => Coenzyme A + LysoPA(8:0/0:0); catalysed by Glycerol-3-phosphate acyltransferase (GPAM)
3. LysoPA(8:0/0:0) + Isododecanoyl-CoA => Coenzyme A + PA(8:0/i-12:0); catalysed by 1-Acyl-sn-glycerol-3-phosphate acyltransferase epsilon

References:
PMID 16678169, PMID 21173190, PMID 22409430, PMID 18238778, PMID 16460752, PMID 24549054, PMID 7772607, PMID 14702039, PMID 17974005